filtered-Reactions.tbl (DriesClose/Validation-PaRMMoSaHN): L-lysine biosynthesis III
Organism: an organism or community that the file does not name
6 reactions and 6 genes.

1. ATP:L-aspartate 4-phosphotransferase (rxn00337_c0), EC 2.7.2.4
   ATP + L-Aspartate ⇌ ADP + 4-Phospho-L-aspartate  (cytosol)
   Genes: NOEMGP_10365

2. L-Aspartate-4-semialdehyde:NADP+ oxidoreductase (phosphorylating) (rxn01643_c0), EC 1.2.1.11
   Phosphate + NADP + L-Aspartate4-semialdehyde ⇌ H+ + NADPH + 4-Phospho-L-aspartate  (cytosol)
   Genes: NOEMGP_01445

3. L-Aspartate-4-semialdehyde hydro-lyase (adding pyruvate and cyclizing) (rxn01644_c0), EC 4.3.3.7, 4.2.1.52
   Pyruvate + L-Aspartate4-semialdehyde → H+ + H2O + (2S,4S)-4-Hydroxy-2,3,4,5-tetrahydrodipicolinate  (cytosol)
   Genes: NOEMGP_04640 or NOEMGP_14890

4. 2,3,4,5-Tetrahydrodipicolinate:NAD+ oxidoreductase (rxn02928_c0), EC 1.17.1.8, 1.3.1.26
   H+ + NADH + (2S,4S)-4-Hydroxy-2,3,4,5-tetrahydrodipicolinate → H2O + NAD + tetrahydrodipicolinate  (cytosol)
   Genes: NOEMGP_04635

5. 2,3,4,5-Tetrahydrodipicolinate:NADP+ oxidoreductase (rxn02929_c0), EC 1.17.1.8, 1.3.1.26
   H+ + NADPH + (2S,4S)-4-Hydroxy-2,3,4,5-tetrahydrodipicolinate → H2O + NADP + tetrahydrodipicolinate  (cytosol)
   Genes: NOEMGP_04635

6. meso-2,6-diaminoheptanedioate:NADP+ oxidoreductase (deaminating) (rxn01991_c0), EC 1.4.1.16
   H2O + NADP + meso-2,6-Diaminopimelate ⇌ H+ + NH3 + NADPH + L-2-Amino-6-oxopimelate  (cytosol)
   Genes: NOEMGP_04930